Generated by homology with MetaCyc database (JunGeng/Microbiota-D3): genome-scale metabolic model of Ruminococcaceae bacterium D16
File Ruminococcaceae_bacterium_D16_Metacyc.xml in the GitHub repository JunGeng/Microbiota-D3.
This file was generated using the exportModel function in RAVEN Toolbox 2.0 and OutputSBML in libSBML

The model has 672 reactions, 918 metabolites and 621 genes. Metabolites by compartment: system 918.

Subsystems (reactions, genes):
- Reactions with no subsystem: 242, 260
- tRNA charging: 18, 18
- Bifidobacterium shunt: 14, 17
- heterolactic fermentation: 11, 18
- cob(II)yrinate a,c-diamide biosynthesis I (early cobalt insertion): 11, 10
- glycolysis III (from glucose): 10, 15
- gluconeogenesis I: 9, 11
- glycolysis I (from glucose 6-phosphate): 9, 12
- gluconeogenesis II (Methanobacterium thermoautotrophicum): 9, 11
- L-glutamate degradation V (via hydroxyglutarate): 8, 12
- L-histidine biosynthesis: 8, 7
- flavin biosynthesis I (bacteria and plants): 8, 5
- purine nucleobases degradation II (anaerobic): 8, 8
- formaldehyde assimilation III (dihydroxyacetone cycle): 8, 7
- glycolysis II (from fructose 6-phosphate): 8, 10
- glycolysis IV (plant cytosol): 8, 10
- palmitate biosynthesis I (animals and fungi): 8, 4
- palmitate biosynthesis II (bacteria and plants): 8, 4
- superpathway of glucose and xylose degradation: 7, 8
- folate transformations II: 7, 8
- UDP-N-acetylmuramoyl-pentapeptide biosynthesis I (meso-diaminopimelate containing): 7, 9
- UDP-N-acetylmuramoyl-pentapeptide biosynthesis II (lysine-containing): 7, 8
- gluconeogenesis III: 7, 8
- Calvin-Benson-Bassham cycle: 7, 6
- pyruvate fermentation to butanoate: 7, 8
- Rubisco shunt: 7, 7
- pyruvate fermentation to butanol I: 6, 7
- L-tryptophan biosynthesis: 6, 5
- methylerythritol phosphate pathway I: 6, 7
- N10-formyl-tetrahydrofolate biosynthesis: 6, 6
- folate transformations I: 6, 7
- flavin biosynthesis III (fungi): 6, 4
- glycerol degradation to butanol: 6, 7
- 3-hydroxypropanoate/4-hydroxybutanate cycle: 6, 8
- mixed acid fermentation: 6, 7
- formaldehyde assimilation II (assimilatory RuMP Cycle): 6, 6
- glycolysis V (Pyrococcus): 6, 8
- L-lysine biosynthesis VI: 6, 6
- L-arginine biosynthesis II (acetyl cycle): 6, 7
- pyruvate fermentation to hexanol (engineered): 6, 5
- Entner-Doudoroff pathway III (semi-phosphorylative): 5, 6
- inosine-5'-phosphate biosynthesis II: 5, 4
- L-citrulline biosynthesis: 5, 7
- L-isoleucine biosynthesis I (from threonine): 5, 8
- reductive acetyl coenzyme A pathway I (homoacetogenic bacteria): 5, 6
- L-arginine biosynthesis IV (archaebacteria): 5, 6
- methylerythritol phosphate pathway II: 5, 6
- L-lysine biosynthesis I: 5, 5
- L-lysine biosynthesis II: 5, 5
- L-lysine biosynthesis III: 5, 5
- UDP-N-acetylmuramoyl-pentapeptide biosynthesis III (meso-diaminopimelate containing): 5, 7
- L-arginine biosynthesis III (via N-acetyl-L-citrulline): 5, 6
- gallate degradation III (anaerobic): 5, 5
- detoxification of reactive carbonyls in chloroplasts: 5, 1
- pyruvate fermentation to butanol II (engineered): 4, 5
- inosine-5'-phosphate biosynthesis I: 4, 3
- guanosine ribonucleotides de novo biosynthesis: 4, 5
- L-histidine degradation III: 4, 5
- formaldehyde assimilation I (serine pathway): 4, 4
- 5-aminoimidazole ribonucleotide biosynthesis I: 4, 5
- L-proline biosynthesis III: 4, 4
- partial TCA cycle (obligate autotrophs): 4, 5
- ppGpp biosynthesis: 4, 2
- UDP-N-acetyl-D-galactosamine biosynthesis II: 4, 7
- 1,3-propanediol biosynthesis (engineered): 4, 8
- glycogen degradation I: 4, 6
- sucrose degradation III (sucrose invertase): 4, 10
- poly(3-O-beta-D-glucopyranosyl-N-acetylgalactosamine 1-phosphate) wall teichoic acid biosynthesis: 4, 4
- poly(glycerol phosphate) wall teichoic acid biosynthesis: 4, 4
- Entner-Doudoroff pathway II (non-phosphorylative): 4, 5
- Entner-Doudoroff pathway I: 4, 5
- sucrose biosynthesis I (from photosynthesis): 4, 5
- C4 photosynthetic carbon assimilation cycle, PEPCK type: 4, 5
- D-galactose degradation I (Leloir pathway): 4, 5
- D-galactose degradation V (Leloir pathway): 4, 5
- flavin biosynthesis II (archaea): 4, 4
- pyrimidine deoxyribonucleotides de novo biosynthesis I: 4, 3
- superpathway of pyrimidine deoxyribonucleotides de novo biosynthesis (E. coli): 4, 3
- siroheme biosynthesis: 4, 2
- L-isoleucine biosynthesis III: 4, 7
- UMP biosynthesis III: 4, 6
- chorismate biosynthesis from 3-dehydroquinate: 4, 4
- bile acids degradation: 4, 1
- spermidine biosynthesis II: 4, 4
- L-arginine biosynthesis I (via L-ornithine): 4, 5
- cob(II)yrinate a,c-diamide biosynthesis II (late cobalt incorporation): 4, 3
- L-lysine fermentation to acetate and butanoate: 4, 4
- superpathway of fermentation (Chlamydomonas reinhardtii): 4, 7
- (5Z)-dodecenoate biosynthesis I: 4, 5
- anhydromuropeptides recycling I: 4, 5
- (5Z)-dodecenoate biosynthesis II: 4, 5
- 1-butanol autotrophic biosynthesis (engineered): 4, 5
- pentose phosphate pathway (non-oxidative branch): 4, 3
- thiamine formation from pyrithiamine and oxythiamine (yeast): 4, 2
- thiamine salvage IV (yeast): 4, 2
- UDP-N-acetyl-D-glucosamine biosynthesis I: 3, 4
- UDP-N-acetyl-D-glucosamine biosynthesis II: 3, 6
- purine ribonucleosides degradation: 3, 1
- inosine-5'-phosphate biosynthesis III: 3, 3
- L-histidine degradation I: 3, 3
- L-histidine degradation II: 3, 3
- L-histidine degradation VI: 3, 3
- L-methionine biosynthesis I: 3, 3
- L-methionine biosynthesis IV (archaea): 3, 3
- toxoflavin biosynthesis: 3, 2
- 5-aminoimidazole ribonucleotide biosynthesis II: 3, 4
- superpathway of 5-aminoimidazole ribonucleotide biosynthesis: 3, 4
- glucosylglycerol biosynthesis: 3, 3
- L-Ndelta-acetylornithine biosynthesis: 3, 3
- L-ornithine biosynthesis II: 3, 3
- L-proline biosynthesis I: 3, 3
- sucrose biosynthesis II: 3, 6
- starch biosynthesis: 3, 4
- poly(ribitol phosphate) wall teichoic acid biosynthesis I (B. subtilis): 3, 3
- poly(ribitol phosphate) wall teichoic acid biosynthesis II (S. aureus): 3, 3
- 3-hydroxypropanoate cycle: 3, 4
- glyoxylate assimilation: 3, 4
- stachyose degradation: 3, 4
- incomplete reductive TCA cycle: 3, 3
- reductive TCA cycle I: 3, 3
- sucrose degradation II (sucrose synthase): 3, 7
- sucrose degradation IV (sucrose phosphorylase): 3, 7
- formate assimilation into 5,10-methylenetetrahydrofolate: 3, 4
- tRNA-uridine 2-thiolation (bacteria): 3, 4
- thiazole biosynthesis I (facultative anaerobic bacteria): 3, 4
- pyrimidine deoxyribonucleotides de novo biosynthesis II: 3, 3
- pyrimidine deoxyribonucleotides de novo biosynthesis III: 3, 2
- pyrimidine deoxyribonucleotide phosphorylation: 3, 2
- pyrimidine deoxyribonucleotides biosynthesis from CTP: 3, 2
- pyrimidine deoxyribonucleotides de novo biosynthesis IV: 3, 2
- dTDP-D-beta-fucofuranose biosynthesis: 3, 3
- dTDP-D-forosamine biosynthesis: 3, 3
- dTDP-D-olivose, dTDP-D-oliose and dTDP-D-mycarose biosynthesis: 3, 3
- dTDP-L-olivose biosynthesis: 3, 3
- dTDP-beta-L-digitoxose biosynthesis: 3, 3
- factor 430 biosynthesis: 3, 2
- L-isoleucine biosynthesis II: 3, 6
- L-isoleucine biosynthesis IV: 3, 6
- UMP biosynthesis I: 3, 4
- UMP biosynthesis II: 3, 4
- type I lipoteichoic acid biosynthesis (S. aureus): 3, 3
- UTP and CTP de novo biosynthesis: 3, 3
- L-valine biosynthesis: 3, 6
- 3-dehydroquinate biosynthesis II (archaea): 3, 3
- urea cycle: 3, 3
- adenosine ribonucleotides de novo biosynthesis: 3, 3
- anaerobic energy metabolism (invertebrates, cytosol): 3, 5
- acetyl-CoA fermentation to butanoate II: 3, 3
- crotonate fermentation (to acetate and cyclohexane carboxylate): 3, 4
- glutaryl-CoA degradation: 3, 4
- purine nucleobases degradation I (anaerobic): 3, 4
- pyruvate fermentation to acetate IV: 3, 3
- vancomycin resistance II: 3, 4
- peptidoglycan biosynthesis II (staphylococci): 3, 2
- 4-aminobutanoate degradation V: 3, 3
- succinate fermentation to butanoate: 3, 3
- ethylene biosynthesis V (engineered): 3, 3
- photosynthetic 3-hydroxybutanoate biosynthesis (engineered): 3, 4
- coenzyme A biosynthesis I (prokaryotic): 3, 2
- biotin-carboxyl carrier protein assembly: 3, 4
- fatty acid biosynthesis initiation I: 3, 4
- oleate biosynthesis IV (anaerobic): 3, 1
- pentose phosphate pathway (partial): 3, 2
- L-ornithine degradation II (Stickland reaction): 3, 3
- L-proline biosynthesis II (from arginine): 3, 3
- CMP-legionaminate biosynthesis I: 2, 2
- UDP-N-acetyl-D-galactosamine biosynthesis III: 2, 3
- 3,6-anhydro-alpha-L-galactopyranose degradation: 2, 2
- 4-deoxy-L-threo-hex-4-enopyranuronate degradation: 2, 2
- D-fructuronate degradation: 2, 2
- D-galacturonate degradation I: 2, 2
- adenine and adenosine salvage III: 2, 2
- inosine 5'-phosphate degradation: 2, 2
- guanine and guanosine salvage: 2, 2
- tRNA-uridine 2-thiolation (yeast mitochondria): 2, 3
- purine deoxyribonucleosides salvage: 2, 2
- folate polyglutamylation: 2, 3
- glycine betaine degradation I: 2, 2
- CDP-diacylglycerol biosynthesis III: 2, 2
- N-acetylglucosamine degradation I: 2, 2
- chitin derivatives degradation: 2, 2
- phytate degradation I: 2, 1
- GDP-glucose biosynthesis: 2, 4
- glucose and glucose-1-phosphate degradation: 2, 4
- trehalose degradation V: 2, 4
- glycogen biosynthesis I (from ADP-D-Glucose): 2, 2
- D-galactarate degradation I: 2, 2
- tetrahydrofolate salvage from 5,10-methenyltetrahydrofolate: 2, 3
- C4 photosynthetic carbon assimilation cycle, NAD-ME type: 2, 2
- C4 photosynthetic carbon assimilation cycle, NADP-ME type: 2, 3
- nucleoside and nucleotide degradation (archaea): 2, 2
- D-galactose detoxification: 2, 3
- TCA cycle I (prokaryotic): 2, 2
- TCA cycle IV (2-oxoglutarate decarboxylase): 2, 2
- TCA cycle V (2-oxoglutarate:ferredoxin oxidoreductase): 2, 2
- TCA cycle VII (acetate-producers): 2, 2
- TCA cycle VIII (helicobacter): 2, 2
- methylaspartate cycle: 2, 2
- reductive TCA cycle II: 2, 2
- superpathway of glyoxylate cycle and fatty acid degradation: 2, 2
- glutathione-mediated detoxification I: 2, 2
- D-sorbitol degradation I: 2, 5
- sucrose degradation I (sucrose phosphotransferase): 2, 5
- flavin biosynthesis IV (mammalian): 2, 1
- thiazole biosynthesis II (aerobic bacteria): 2, 4
- pyridoxal 5'-phosphate biosynthesis I: 2, 3
- dTDP-3-acetamido-3,6-dideoxy-alpha-D-glucose biosynthesis: 2, 2
- dTDP-3-acetamido-alpha-D-fucose biosynthesis: 2, 2
- dTDP-4-O-demethyl-beta-L-noviose biosynthesis: 2, 2
- dTDP-6-deoxy-alpha-D-allose biosynthesis: 2, 2
- dTDP-D-desosamine biosynthesis: 2, 2
- dTDP-D-ravidosamine and dTDP-4-acetyl-D-ravidosamine biosynthesis: 2, 2
- dTDP-L-daunosamine biosynthesis: 2, 2
- dTDP-L-megosamine biosynthesis: 2, 2
- dTDP-L-mycarose biosynthesis: 2, 2
- dTDP-L-rhamnose biosynthesis: 2, 2
- dTDP-N-acetylthomosamine biosynthesis: 2, 2
- dTDP-N-acetylviosamine biosynthesis: 2, 2
- dTDP-alpha-D-mycaminose biosynthesis: 2, 2
- dTDP-beta-L-4-epi-vancosamine biosynthesis: 2, 2
- nicotinate degradation III: 2, 3
- purine deoxyribonucleosides degradation I: 2, 1
- purine deoxyribonucleosides degradation II: 2, 1
- biotin biosynthesis from 8-amino-7-oxononanoate I: 2, 2
- xylitol degradation: 2, 3
- pyrimidine ribonucleosides degradation: 2, 2
- pyrimidine deoxyribonucleosides salvage: 2, 2
- D-cycloserine biosynthesis: 2, 2
- L-phenylalanine biosynthesis I: 2, 1
- salinosporamide A biosynthesis: 2, 2
- CMP phosphorylation: 2, 2
- cardiolipin biosynthesis I: 2, 2
- L-alanine biosynthesis I: 2, 3
- L-homoserine biosynthesis: 2, 2
- ectoine biosynthesis: 2, 2
- grixazone biosynthesis: 2, 2
- norspermidine biosynthesis: 2, 2
- L-asparagine degradation III (mammalian): 2, 2
- nitric oxide biosynthesis II (mammals): 2, 2
- L-methionine degradation I (to L-homocysteine): 2, 3
- S-adenosyl-L-methionine cycle II: 2, 3
- L-cysteine biosynthesis I: 2, 3
- L-ornithine biosynthesis I: 2, 2
- (R)- and (S)-3-hydroxybutanoate biosynthesis (engineered): 2, 3
- 2-methylpropene degradation: 2, 3
- isopropanol biosynthesis (engineered): 2, 2
- methyl tert-butyl ether degradation: 2, 3
- pyruvate fermentation to acetone: 2, 2
- pyruvate fermentation to isobutanol (engineered): 2, 5
- acetate and ATP formation from acetyl-CoA I: 2, 2
- acetylene degradation: 2, 2
- ethanolamine utilization: 2, 2
- methanogenesis from acetate: 2, 2
- pyruvate fermentation to acetate II: 2, 2
- palmitoleate biosynthesis I (from (5Z)-dodec-5-enoate): 2, 2
- S-methyl-5-thio-alpha-D-ribose 1-phosphate degradation I: 2, 2
- gamma-glutamyl cycle: 2, 7
- oleandomycin activation/inactivation: 2, 3
- atrazine degradation I (aerobic): 2, 2
- octanoyl-[acyl-carrier protein] biosynthesis (mitochondria, yeast): 2, 4
- sucrose degradation V (sucrose alpha-glucosidase): 2, 2
- L-glutamate degradation VII (to butanoate): 2, 5
- reductive monocarboxylic acid cycle: 2, 2
- 8-amino-7-oxononanoate biosynthesis I: 2, 2
- cyanide detoxification I: 2, 1
- L-selenocysteine biosynthesis I (bacteria): 2, 2
- L-selenocysteine biosynthesis II (archaea and eukaryotes): 2, 2
- citrate lyase activation: 2, 2
- 2-aminoethylphosphonate degradation I: 2, 2
- adenosylcobinamide-GDP biosynthesis from cobyrinate a,c-diamide: 2, 2
- L-lysine biosynthesis V: 2, 2
- methylgallate degradation: 2, 2
- protocatechuate degradation I (meta-cleavage pathway): 2, 2
- NAD/NADP-NADH/NADPH cytosolic interconversion (yeast): 2, 2
- queuosine biosynthesis: 2, 2
- teichuronic acid biosynthesis (B. subtilis 168): 2, 2
- L-arginine degradation VI (arginase 2 pathway): 2, 2
- 4-amino-2-methyl-5-diphosphomethylpyrimidine biosynthesis (yeast): 2, 3
- hydroxymethylpyrimidine salvage: 2, 1
- L-cysteine biosynthesis IX (Trichomonas vaginalis): 2, 4
- L-serine biosynthesis I: 2, 4
- thiamine salvage II: 2, 2
- D-galactosamine and N-acetyl-D-galactosamine degradation: 2, 2
- N-acetyl-D-galactosamine degradation: 2, 2
- galactitol degradation: 2, 2
- lactose and galactose degradation I: 2, 2
- chitin biosynthesis: 2, 3
- coenzyme A biosynthesis II (eukaryotic): 2, 2
- formaldehyde oxidation VII (THF pathway): 2, 2
- hydrogen sulfide biosynthesis II (mammalian): 1, 2
- L-lactaldehyde degradation (aerobic): 1, 1
- pyruvate fermentation to lactate: 1, 1
- butanol and isobutanol biosynthesis (engineered): 1, 1
- D-glucosaminate degradation: 1, 1
- Entner-Doudoroff shunt: 1, 1
- adenosine nucleotides degradation II: 1, 1
- autoinducer AI-2 degradation: 1, 1
- adenosine nucleotides degradation I: 1, 1
- L-gulonate degradation: 1, 1
- adenine salvage: 1, 1
- bacimethrin and bacimethrin pyrophosphate biosynthesis: 1, 1
- L-serine biosynthesis II: 1, 1
- [2Fe-2S] iron-sulfur cluster biosynthesis: 1, 2
- L-methionine biosynthesis III: 1, 1
- L-methionine salvage from L-homocysteine: 1, 1
- tetrahydromethanopterin biosynthesis: 1, 1
- 3,8-divinyl-chlorophyllide a biosynthesis II (anaerobic): 1, 2
- heme b biosynthesis II (anaerobic): 1, 2
- guanine and guanosine salvage II: 1, 1
- 6-hydroxymethyl-dihydropterin diphosphate biosynthesis III (Chlamydia): 1, 1
- methylglyoxal degradation I: 1, 1
- glycine betaine degradation II (mammalian): 1, 1
- glycine biosynthesis I: 1, 1
- photorespiration: 1, 1
- muropeptide degradation: 1, 1
- glycerol degradation I: 1, 2
- CDP-diacylglycerol biosynthesis I: 1, 1
- CDP-diacylglycerol biosynthesis II: 1, 1
- L-glutamate biosynthesis III: 1, 2
- nitrate reduction V (assimilatory): 1, 2
- nitrate reduction VI (assimilatory): 1, 2
- L-glutamine degradation I: 1, 3
- chitin degradation I (archaea): 1, 1
- trehalose degradation I (low osmolarity): 1, 3
- trehalose degradation II (cytosolic): 1, 3
- trehalose degradation IV: 1, 3
- Escherichia coli serotype O86 O-antigen biosynthesis: 1, 1
- Escherichia coli serotype O9a O-antigen biosynthesis: 1, 1
- beta-D-galactosaminyl-(1rarr3)-N-acetyl-alpha-D-galactosamine biosynthesis: 1, 1
- enterobacterial common antigen biosynthesis: 1, 1
- 2-O-alpha-mannosyl-D-glycerate degradation: 1, 1
- D-glucarate degradation I: 1, 1
- glycolate and glyoxylate degradation I: 1, 1
- CO2 fixation into oxaloacetate (anaplerotic): 1, 1
- cyanate degradation: 1, 1
- aminopropylcadaverine biosynthesis: 1, 1
- guanosine nucleotides degradation III: 1, 1
- D-galactarate degradation II: 1, 1
- TCA cycle II (plants and fungi): 1, 1
- TCA cycle III (animals): 1, 1
- anaerobic energy metabolism (invertebrates, mitochondrial): 1, 1
- pyruvate fermentation to propanoate I: 1, 1
- D-serine degradation: 1, 1
- L-cysteine degradation II: 1, 1
- L-methionine biosynthesis II (plants): 1, 1
- L-serine degradation: 1, 1
- L-tryptophan degradation II (via pyruvate): 1, 1
- felinine and 3-methyl-3-sulfanylbutan-1-ol biosynthesis: 1, 1
- L-cysteine biosynthesis III (from L-homocysteine): 1, 1
- L-methionine degradation II: 1, 1
- L-threonine degradation I: 1, 1
- hypoglycin biosynthesis: 1, 1
- mannitol cycle: 1, 4
- sucrose degradation VII (sucrose 3-dehydrogenase): 1, 4
- carbon tetrachloride degradation II: 1, 1
- brassicicene C biosynthesis: 1, 1
- fusicoccin A biosynthesis: 1, 1
- geranylgeranyl diphosphate biosynthesis: 1, 1
- methyl phomopsenoate biosynthesis: 1, 1
- ophiobolin F biosynthesis: 1, 1
- paspaline biosynthesis: 1, 1
- plaunotol biosynthesis: 1, 1
- stellatic acid biosynthesis: 1, 1
- L-alanine biosynthesis III: 1, 2
- molybdenum cofactor biosynthesis: 1, 2
- tRNA-uridine 2-thiolation (cytoplasmic): 1, 2
- tRNA-uridine 2-thiolation (mammalian mitochondria): 1, 2
- tRNA-uridine 2-thiolation (thermophilic bacteria): 1, 2
- D-allose degradation: 1, 1
- pyrimidine deoxyribonucleotides dephosphorylation: 1, 1
- DIBOA-glucoside biosynthesis: 1, 1
- uracil degradation I (reductive): 1, 1
- phosphatidate metabolism, as a signaling molecule: 1, 1
- guanosine deoxyribonucleotides de novo biosynthesis I: 1, 1
- guanosine deoxyribonucleotides de novo biosynthesis II: 1, 1
- 2'-deoxy-alpha-D-ribose 1-phosphate degradation: 1, 1
- alginate degradation: 1, 1
- N6-L-threonylcarbamoyladenosine37-modified tRNA biosynthesis: 1, 1
- pyrimidine ribonucleosides salvage I: 1, 1
- pyrimidine ribonucleosides salvage II: 1, 1
- pyrimidine deoxyribonucleosides degradation: 1, 1
- pyrimidine nucleobases salvage II: 1, 1
- pyrimidine ribonucleosides salvage III: 1, 1
- UTP and CTP dephosphorylation I: 1, 1
- UTP and CTP dephosphorylation II: 1, 1
- L-phenylalanine biosynthesis II: 1, 1
- L-tyrosine biosynthesis I: 1, 1
- L-tyrosine biosynthesis II: 1, 1
- L-tyrosine biosynthesis III: 1, 1
- bacilysin biosynthesis: 1, 1
- tunicamycin biosynthesis: 1, 1
- L-valine degradation I: 1, 1
- L-valine degradation II: 1, 1
- L-leucine biosynthesis: 1, 1
- L-leucine degradation I: 1, 1
- L-leucine degradation III: 1, 1
- L-leucine degradation IV (Stickland reaction): 1, 1
- L-isoleucine biosynthesis V: 1, 1
- L-isoleucine degradation I: 1, 1
- L-isoleucine degradation II: 1, 1
- L-asparagine degradation I: 1, 1
- superpathway of L-aspartate and L-asparagine biosynthesis: 1, 1
- L-asparagine biosynthesis II: 1, 1
- 4-hydroxy-2(1H)-quinolone biosynthesis: 1, 1
- acridone alkaloid biosynthesis: 1, 1
- melibiose degradation: 1, 1
- staphyloxanthin biosynthesis: 1, 1
- trehalose degradation VI (periplasmic): 1, 1
- L-alanine degradation I: 1, 2
- L-arginine degradation III (arginine decarboxylase/agmatinase pathway): 1, 1
- putrescine biosynthesis I: 1, 1
- putrescine biosynthesis IV: 1, 1
- fatty acid beta-oxidation (peroxisome, yeast): 1, 1
- fatty acid beta-oxidation I: 1, 1
- fatty acid beta-oxidation II (peroxisome): 1, 1
- fatty acid beta-oxidation VI (peroxisome): 1, 1
- N-acetylneuraminate and N-acetylmannosamine degradation I: 1, 1
- N-acetylneuraminate and N-acetylmannosamine degradation II: 1, 1
- L-homocysteine biosynthesis: 1, 2
- acetoacetate degradation (to acetyl CoA): 1, 1
- ethylmalonyl-CoA pathway: 1, 1
- isoprene biosynthesis II (engineered): 1, 1
- ketogenesis: 1, 1
- ketolysis: 1, 1
- mevalonate pathway I: 1, 1
- mevalonate pathway II (archaea): 1, 1
- mevalonate pathway III (archaea): 1, 1
- polyhydroxybutanoate biosynthesis: 1, 1
- pyruvate fermentation to (R)-acetoin I: 1, 4
- pyruvate fermentation to (R)-acetoin II: 1, 4
- pyruvate fermentation to (S)-acetoin: 1, 4
- glycine degradation (Stickland reaction): 1, 1
- glycocholate metabolism (bacteria): 1, 1
- 8-amino-7-oxononanoate biosynthesis III: 1, 1
- S-methyl-5-thio-alpha-D-ribose 1-phosphate degradation II: 1, 1
- fatty acid elongation -- saturated: 1, 3
- nicotine degradation I (pyridine pathway): 1, 1
- D-serine metabolism: 1, 2
- 5-oxo-L-proline metabolism: 1, 6
- ethylbenzene degradation (anaerobic): 1, 1
- cis-vaccenate biosynthesis: 1, 2
- peptidoglycan biosynthesis IV (Enterococcus faecium): 1, 1
- fatty acid biosynthesis initiation II: 1, 1
- superpathway of fatty acid biosynthesis initiation (E. coli): 1, 1
- 4-hydroxy-4-methyl-L-glutamate biosynthesis: 1, 1
- aminopropanol phosphate biosynthesis I: 1, 1
- gondoate biosynthesis (anaerobic): 1, 1
- atrazine degradation III: 1, 1
- NADH repair: 1, 1
- aerobic respiration I (cytochrome c): 1, 1
- aerobic respiration II (cytochrome c) (yeast): 1, 1
- ammonia oxidation IV (autotrophic ammonia oxidizers): 1, 1
- stearate biosynthesis II (bacteria and plants): 1, 1
- stearate biosynthesis III (fungi): 1, 1
- pyruvate fermentation to propanoate II (acrylate pathway): 1, 2
- L-aspartate biosynthesis: 1, 1
- L-aspartate degradation I: 1, 1
- L-aspartate degradation II: 1, 1
- L-glutamate degradation II: 1, 1
- candicidin biosynthesis: 1, 2
- fatty acid biosynthesis (plant mitochondria): 1, 1
- mupirocin biosynthesis: 1, 1
- citrate degradation: 1, 1
- peptidoglycan biosynthesis V (beta-lactam resistance): 1, 2
- vancomycin resistance I: 1, 1
- sporopollenin precursors biosynthesis: 1, 1
- pyruvate fermentation to acetate I: 1, 1
- pyruvate fermentation to acetate III: 1, 1
- pyruvate fermentation to acetate VI: 1, 1
- pyruvate fermentation to acetate VII: 1, 1
- pyruvate fermentation to ethanol III: 1, 1
- L-rhamnose degradation III: 1, 1
- hydrogen production III: 1, 4
- hydrogen production VI: 1, 4
- hydrogen production VIII: 1, 4
- methanofuran biosynthesis: 1, 5
- thioredoxin pathway: 1, 2
- 3-dehydroquinate biosynthesis I: 1, 1
- gallate biosynthesis: 1, 1
- quinate degradation I: 1, 1
- quinate degradation II: 1, 1
- biotin biosynthesis from 8-amino-7-oxononanoate II: 1, 1
- malonate decarboxylase activation: 1, 1
- juvenile hormone III biosynthesis I: 1, 1
- glycerol degradation V: 1, 1
- 4-coumarate degradation (anaerobic): 1, 1
- 4-ethylphenol degradation (anaerobic): 1, 1
- phenol degradation II (anaerobic): 1, 1
- 2-aminoethylphosphonate degradation II: 1, 1
- sulfur reduction III: 1, 1
- arsenate detoxification I (glutaredoxin): 1, 1
- tetrapyrrole biosynthesis I (from glutamate): 1, 1
- glutathione degradation (DUG pathway - yeast): 1, 1
- glutaminyl-tRNAgln biosynthesis via transamidation: 1, 1
- adenosylcobinamideGDP salvage from cobinamide II: 1, 1
- superpathway of adenosylcobalamin salvage from cobinamide II: 1, 1
- limonene degradation III (to perillate): 1, 2
- cis-zeatin biosynthesis: 1, 1
- gallate degradation I: 1, 2
- gallate degradation II: 1, 2
- L-glutamine biosynthesis III: 1, 1
- L-homomethionine biosynthesis: 1, 1
- peptidoglycan cross-bridge biosynthesis II (E. faecium): 1, 1
- L-lysine biosynthesis IV: 1, 1
- L-lysine degradation II (L-pipecolate pathway): 1, 1
- L-lysine degradation V: 1, 1
- L-lysine degradation XI (mammalian): 1, 1
- thymine degradation: 1, 1
- formate oxidation to CO2: 1, 1
- oxalate degradation III: 1, 1
- oxalate degradation VI: 1, 1
- ATP biosynthesis: 1, 3
- adenosylcobalamin salvage from cobalamin: 1, 2
- cobalamin salvage (eukaryotic): 1, 2
- peptidoglycan biosynthesis III (mycobacteria): 1, 1
- 5-methoxybenzimidazolyl adenosylcobamide biosynthesis from adenosylcobinamide-GDP: 1, 1
- tabtoxinine-beta-lactam biosynthesis: 1, 1
- L-asparagine biosynthesis I: 1, 1
- methylglyoxal degradation IV: 1, 1
- methylglyoxal degradation V: 1, 1
- phosalacine biosynthesis: 1, 1
- phosphinothricin tripeptide biosynthesis: 1, 1
- L-phenylalanine degradation IV (mammalian, via side chain): 1, 1
- penicillin G and penicillin V biosynthesis: 1, 1
- phenylacetate degradation I (aerobic): 1, 1
- phenylacetate degradation II (anaerobic): 1, 1
- cellulose degradation II (fungi): 1, 1
- alginate biosynthesis II (bacterial): 1, 2
- D-erythronate degradation I: 1, 1
- D-erythronate degradation II: 1, 1
- D-threonate degradation: 1, 1
- L-threonate degradation: 1, 1
- jasmonoyl-L-isoleucine inactivation: 1, 2
- S-methyl-5'-thioadenosine degradation III: 1, 1
- 5,6-dimethylbenzimidazole biosynthesis I (aerobic): 1, 1
- roseoflavin biosynthesis: 1, 1
- dissimilatory sulfate reduction I (to hydrogen sufide)): 1, 2
- superpathway of tetrathionate reduction (Salmonella typhimurium): 1, 2
- superpathway of thiosulfate metabolism (Desulfovibrio sulfodismutans): 1, 2
- D-arabitol degradation: 1, 2
- D-xylose degradation I: 1, 2
- xanthine and xanthosine salvage: 1, 1
- allantoin degradation to glyoxylate II: 1, 1
- pyrimidine nucleobases salvage I: 1, 1
- di-trans,poly-cis-undecaprenyl phosphate biosynthesis: 1, 1
- UDP-alpha-D-galactose biosynthesis: 1, 2
- colanic acid building blocks biosynthesis: 1, 2
- mycolyl-arabinogalactan-peptidoglycan complex biosynthesis: 1, 2
- superpathway of UDP-glucose-derived O-antigen building blocks biosynthesis: 1, 2
- UDP-N-acetyl-alpha-D-mannosaminouronate biosynthesis: 1, 1
- UDP-N-acetyl-D-galactosamine biosynthesis I: 1, 1
- propane degradation I: 1, 1
- propane degradation II: 1, 1
- pyruvate fermentation to ethanol I: 1, 1
- Methanobacterium thermoautotrophicum biosynthetic metabolism: 1, 1
- 4-amino-2-methyl-5-diphosphomethylpyrimidine biosynthesis: 1, 1
- glutathione-mediated detoxification II: 1, 1
- PRPP biosynthesis: 1, 1
- L-threonine biosynthesis: 1, 1
- L-threonine degradation V: 1, 1
- thiamine diphosphate biosynthesis IV (eukaryotes): 1, 1
- L-phenylalanine biosynthesis III (cytosolic, plants): 1, 1
- UDP-alpha-D-glucose biosynthesis I: 1, 1
- glycogen biosynthesis III (from alpha-maltose 1-phosphate): 1, 1
- glycogen degradation II: 1, 1
- starch degradation III: 1, 1
- starch degradation V: 1, 1
- streptomycin biosynthesis: 1, 1
- L-arginine degradation II (AST pathway): 1, 1
- cardiolipin biosynthesis II: 1, 1
- cardiolipin biosynthesis III: 1, 1
- phosphatidylglycerol biosynthesis I (plastidic): 1, 1
- phosphatidylglycerol biosynthesis II (non-plastidic): 1, 1
- sulfoacetaldehyde degradation I: 1, 1
- sulfolactate degradation II: 1, 1
- 1,5-anhydrofructose degradation: 1, 2
- D-sorbitol biosynthesis I: 1, 2
- GDP-mannose biosynthesis: 1, 2
- formaldehyde oxidation I: 1, 2
- sucrose biosynthesis III: 1, 2
- spermidine biosynthesis I: 1, 1
- syringate degradation: 1, 2
- L-cysteine biosynthesis VII (from S-sulfo-L-cysteine): 1, 1
- seleno-amino acid biosynthesis (plants): 1, 1
- staphyloferrin A biosynthesis: 1, 1
- L-arginine degradation I (arginase pathway): 1, 1
- L-citrulline degradation: 1, 1
- 2'-deoxymugineic acid phytosiderophore biosynthesis: 1, 2
- S-adenosyl-L-methionine biosynthesis: 1, 2
- ethylene biosynthesis I (plants): 1, 2
- NAD salvage pathway II (PNC IV cycle): 1, 1
- aliphatic glucosinolate biosynthesis, side chain elongation cycle: 1, 1
- NAD phosphorylation and dephosphorylation: 1, 1
- NAD phosphorylation and transhydrogenation: 1, 1
- NAD/NADH phosphorylation and dephosphorylation: 1, 1
- NAD/NADP-NADH/NADPH mitochondrial interconversion (yeast): 1, 1
- peptidoglycan maturation (meso-diaminopimelate containing): 1, 3
- 3-hydroxy-L-homotyrosine biosynthesis: 1, 1
- leukotriene biosynthesis: 1, 1